One subsystem of Model Exported from COBRA Toolbox (emilpaulitz/PCM), a genome-scale metabolic model of an organism or community that the file does not name: 3 reactions and 4 genes.

1. sulfoquinovosyl transferase, EC 2.4.1.-
   UDP-6-sulfoquinovose [chloroplast] + [GL0201] DG(18:1(9Z)/16:0), prokaryotic [chloroplastMembrane] -> Uridine diphosphate [chloroplast] + H+, proton [chloroplast] + [GL0501] SQDG(18:1(9Z)/16:0), prokaryotic [chloroplastMembrane]
   Genes: ATIshikawa_5G10210

2. omega-6 fatty acid desaturase, chloroplastic, EC 1.14.19.23
   O2, oxygen [chloroplast] + 2 H+, proton [chloroplast] + 2 Reduced ferredoxin [chloroplast] + [GL0501] SQDG(18:1(9Z)/16:0), prokaryotic [chloroplastMembrane] -> 2 H2O, water [chloroplast] + 2 Oxidized ferredoxin [chloroplast] + [GL0501] SQDG(18:2(9Z,12Z)/16:0), prokaryotic [chloroplastMembrane]
   Genes: ATIshikawa_4G38520

3. sn-2 acyl-lipid omega-3 desaturase, chloroplastic, EC 1.14.19.35
   O2, oxygen [chloroplast] + 2 H+, proton [chloroplast] + 2 Reduced ferredoxin [chloroplast] + [GL0501] SQDG(18:2(9Z,12Z)/16:0), prokaryotic [chloroplastMembrane] -> 2 H2O, water [chloroplast] + 2 Oxidized ferredoxin [chloroplast] + [GL0501] SQDG(18:3(9Z,12Z,15Z)/16:0), prokaryotic [chloroplastMembrane]
   Genes: ATIshikawa_3G19990 or ATIshikawa_5G14310
   Evidence: PMID 15545277

Subsystem: sulfolipid synthesis, prokaryotic pathway